One subsystem of Path2Models BMID000000140737, a genome-scale metabolic model of Prosthecochloris vibrioformis (strain DSM 265): 2 reactions and 2 genes.
The model assigns no subsystems; reactions are grouped by the KEGG pathway of their KEGG reaction, so a group may be only a fragment of its pathway. Arrows are two-way because the pipeline did not curate directions.

- 2-oxoglutarate + L-tyrosine zwitterion ⇌ 3-(4-hydroxyphenyl)pyruvate + L-glutamate in the intracellular. L-tyrosine:2-oxoglutarate aminotransferase (EC 2.6.1.1, 2.6.1.5, 2.6.1.57, 2.6.1.9), encoded by Cvib_0768 or Cvib_0754.
- H(+) + H2O + dioxygen + L-tyrosine zwitterion ⇌ H(+) + NH4(+) + 3-(4-hydroxyphenyl)pyruvate + hydrogen peroxide in the intracellular. L-Tyrosine:oxygen oxidoreductase (deaminating) (EC 1.4.3.2), encoded by Cvib_0754 or Cvib_0768.

Subsystem: Isoquinoline alkaloid biosynthesis